One subsystem of 640132.3 (emmamglass/ProbioticsAndWomensHealth), a genome-scale metabolic model of Segniliparus rotundus DSM 44985: 8 reactions and 10 genes.
The model file names no subsystems; reactions are grouped by the subsystem or pathway that their identifiers have in BiGG, VMH, KEGG or MetaCyc, so a group may be only a fragment of its pathway.
Identifiers like halk:CUU95_12670 are KEGG genes, often of other species, which seem to stand in for this genome's matching genes.

- UDP-N-acetylmuramoyl-L-alanyl-D-glutamyl-L-lysine + ATP + Ala-Ala ⇌ UDP-N-acetylmuramoyl-L-alanyl-D-glutamyl-L-lysyl-D-alanyl-D-alanine + ADP + Phosphate + H+ in the cytosol. Udp-N-Acetylmuramoyl-L-Alanyl-D-Glutamyl-L-Lysine:Alanyl-D-Alanine Ligase (Adp-Forming) (EC 6.3.2.10), encoded by halk:CUU95_12670 or hmo:HM1_1592 or net:Neut_0908 or srt:Srot_2586.
- Bactoprenyl diphosphate + H2O → Phosphate + 2 H+ + Undecaprenylphosphate in the cytosol. Undecaprenyl-diphosphate phosphohydrolase (EC 3.6.1.27), encoded by srt:Srot_2850 or cmb:CSW64_04910 or psed:DM292_00360.
- UDPMurAc(oyl-L-Ala-D-gamma-Glu-L-Lys-D-Ala-D-Ala) + Undecaprenylphosphate ⇌ MurAc(oyl-L-Ala-D-gamma-Glu-L-Lys-D-Ala-D-Ala)-diphospho- undecaprenol + UMP in the cytosol. Udpmurac(Oyl-L-Ala-D-Gamma-Glu-L-Lys-D-Ala-D-Ala):Undecaprenyl-Phosphate Phospho-N-Acetylmuramoyl-Pentapeptide-Transferase (EC 2.7.8.13), encoded by srt:Srot_2585.
- Undecaprenylphosphate + UDP-N-acetylmuramoyl-L-alanyl-D-glutamyl-6-carboxy-L-lysyl-D-alanyl- D-alanine ⇌ Undecaprenyl-diphospho-N-acetylmuramoyl-L-alanyl-D-glutamyl-meso-2-6-diaminopimeloyl-D-alanyl-D-alanine + UMP in the cytosol. Udp-N-Acetylmuramoyl-L-Alanyl-Gamma-D-Glutamyl-Meso-2,6-Diaminopimeloyl-D-Alanyl-D-Alanine:Undecaprenyl-Phosphate Phospho-N-Acetylmuramoyl-Pentapeptide-Transferase (EC 2.7.8.13), encoded by srt:Srot_2585.
- Undecaprenyl-diphospho-N-acetylmuramoyl-L-alanyl-D-glutamyl-meso-2-6-diaminopimeloyl-D-alanyl-D-alanine + UDP-N-acetylglucosamine ⇌ Undecaprenyl-diphospho-N-acetylmuramoyl--N-acetylglucosamine-L-ala-D-glu-meso-2-6-diaminopimeloyl-D-ala-D-ala + UDP in the cytosol. Udp-N-Acetyl-D-Glucosamine:Undecaprenyl-Diphospho-N-Acetylmuramoyl-L-Alanyl-Gamma-D-Glutamyl-Meso-2,6-Diaminopimeloyl-D-Alanyl-D-Alanine 4-Beta-N-Acetylglucosaminlytransferase (EC 2.4.1.227), encoded by srt:Srot_2582 or lxy:O159_16300.
- UDP-N-acetylglucosamine + MurAc(oyl-L-Ala-D-gamma-Glu-L-Lys-D-Ala-D-Ala)-diphospho- undecaprenol ⇌ Undecaprenyl-diphospho-N-acetylmuramoyl-(N-acetylglucosamine)-L-alanyl-gamma-D-glutamyl-L-lysyl-D-alanyl-D-alanine + UDP in the cytosol. Udp-N-Acetyl-D-Glucosamine:N-Acetyl-Alpha-D-Muramyl(Oyl-L-Ala-Gamma-D-Glu-L-Lys-D-Ala-D-Ala)-Diphosphoundecaprenol 4-Beta-N-Acetylglucosaminlytransferase (EC 2.4.1.227), encoded by srt:Srot_2582 or lxy:O159_16300.
- ATP + L-Lysine + UDP-N-acetylmuramoyl-L-alanyl-D-glutamate → UDP-N-acetylmuramoyl-L-alanyl-gamma-D-glutamyl-L-lysine + ADP + Phosphate + H+ in the cytosol. UDP-N-acetylmuramoyl-L-alanyl-D-glutamate:L-lysine ligase (EC 6.3.2.7), no gene assigned.
- UDP-N-acetylmuramoyl-L-alanyl-gamma-D-glutamyl-L-lysine + ATP + Ala-Ala → UDPMurAc(oyl-L-Ala-D-gamma-Glu-L-Lys-D-Ala-D-Ala) + ADP + Phosphate + H+ in the cytosol. UDP-N-acetylmuramoyl-L-alanyl-D-glutamyl-L-lysine:alanyl-D-alanine (EC 6.3.2.10), no gene assigned.

Subsystem: Peptidoglycan biosynthesis